One subsystem of Stanieria-Cyanosphaera (paromita98/RECONSTRUCTION-OF-GENOME-SCALE-METABOLIC-MODEL), a genome-scale metabolic model of Stanieria cyanosphaera: 5 reactions.

reaction | equation | compartment | EC | gene rule | PMID
L-Rhamnofuranose:NAD+ 1-oxidoreductase | NAD + L-Rhamnofuranose <=> H+ + NADH + L-Rhamno-1,4-lactone | cytosol | 1.1.1.173 | - | -
L-rhamno-1,4-lactone lactonohydrolase | H2O + L-Rhamno-1,4-lactone <=> H+ + L-Rhamnonate | cytosol | 3.1.1.65 | - | -
L-Rhamnonate hydro-lyase | L-Rhamnonate => H2O + 2-Dehydro-3-deoxy-L-rhamnonate | cytosol | 4.2.1.90 | - | -
L-fucose:NAD+ 1-oxidoreductase | NAD + L-Fucose <=> H+ + NADH + L-Fucono-1,5-lactone | cytosol | 1.1.1.173 | - | -
L-fuconolactone hydrolase | H2O + L-Fucono-1,5-lactone => H+ + L-Fuconate | cytosol | 3.1.1.65 | - | -

Subsystem: L-rhamnose degradation III